N-acetylneuraminate and N-acetylmannosamine degradation I in Serinicoccus marinus
Subsystem of Serinicoccus-marinus (paromita98/RECONSTRUCTION-OF-GENOME-SCALE-METABOLIC-MODEL), a genome-scale metabolic model of Serinicoccus marinus. It holds 3 reactions.

1. N-Acetylneuraminate pyruvate-lyase (N-acetyl-D-mannosamine-forming), EC 4.1.3.3
   Neu5Ac <-> Pyruvate + N-Acetyl-D-mannosamine  (cytosol)
   KEGG R01811; MetaNetX MNXR95296

2. N-Acetylneuraminate pyruvate-lyase (N-acetyl-D-mannosamine-forming), EC 4.1.3.3
   5-acetamido-3,5-dideoxy-D-glycero-alpha-D-galacto-non-2-ulopyranosonate <-> Pyruvate + N-Acetyl-D-mannosamine  (cytosol)

3. N-Acetylneuraminate pyruvate-lyase (N-acetyl-D-mannosamine-forming), EC 4.1.3.3
   5-acetamido-3,5-dideoxy-D-glycero-beta-D-galacto-non-2-ulopyranosonate <-> Pyruvate + N-Acetyl-D-mannosamine  (cytosol)